ecModel_batch (SysBioChalmers/EnzymeConstrained_humanModels): Reactions with no subsystem (part 3 of 5)
Organism: Homo sapiens
1941 reactions and 1941 genes.

- 32.5227 prot_pool → prot_P50053 in the extracellular. draw_prot_P50053, encoded by KHK.
- 33.2947 prot_pool → prot_P50135 in the extracellular. draw_prot_P50135, encoded by HNMT.
- 39.5914 prot_pool → prot_P50213 in the extracellular. draw_prot_P50213, encoded by IDH3A.
- 34.165 prot_pool → prot_P50225 in the extracellular. draw_prot_P50225, encoded by SULT1A1.
- 50.7651 prot_pool → prot_P50336 in the extracellular. draw_prot_P50336, encoded by PPOX.
- 88.3669 prot_pool → prot_P50416 in the extracellular. draw_prot_P50416, encoded by CPT1A.
- 98.0637 prot_pool → prot_P50570 in the extracellular. draw_prot_P50570, encoded by DNM2.
- 39.0381 prot_pool → prot_P50613 in the extracellular. draw_prot_P50613, encoded by CDK7.
- 80.7593 prot_pool → prot_P50747 in the extracellular. draw_prot_P50747, encoded by HLCS.
- 42.7771 prot_pool → prot_P50750 in the extracellular. draw_prot_P50750, encoded by CDK9.
- 34.1932 prot_pool → prot_P50897 in the extracellular. draw_prot_P50897, encoded by PPT1.
- 82.8418 prot_pool → prot_P51003 in the extracellular. draw_prot_P51003, encoded by PAPOLA.
- 85.6643 prot_pool → prot_P51178 in the extracellular. draw_prot_P51178, encoded by PLCD1.
- 20.4781 prot_pool → prot_P51452 in the extracellular. draw_prot_P51452, encoded by DUSP3.
- 42.7939 prot_pool → prot_P51553 in the extracellular. draw_prot_P51553, encoded by IDH3G.
- 42.272 prot_pool → prot_P51570 in the extracellular. draw_prot_P51570, encoded by GALK1.
- 76.5364 prot_pool → prot_P51617 in the extracellular. draw_prot_P51617, encoded by IRAK1.
- 54.8472 prot_pool → prot_P51648 in the extracellular. draw_prot_P51648, encoded by ALDH3A2.
- 57.2142 prot_pool → prot_P51649 in the extracellular. draw_prot_P51649, encoded by ALDH5A1.
- 79.6855 prot_pool → prot_P51659 in the extracellular. draw_prot_P51659, encoded by HSD17B4.
- 60.2825 prot_pool → prot_P51687 in the extracellular. draw_prot_P51687, encoded by SUOX.
- 56.6949 prot_pool → prot_P51688 in the extracellular. draw_prot_P51688, encoded by SGSH.
- 64.8593 prot_pool → prot_P51689 in the extracellular. draw_prot_P51689, encoded by ARSD.
- 65.6684 prot_pool → prot_P51690 in the extracellular. draw_prot_P51690, encoded by ARSL.
- 83.7352 prot_pool → prot_P51812 in the extracellular. draw_prot_P51812, encoded by RPS6KA3.
- 40.8955 prot_pool → prot_P51817 in the extracellular. draw_prot_P51817, encoded by PRKX.
- 120.307 prot_pool → prot_P51828 in the extracellular. draw_prot_P51828, encoded by ADCY7.
- 37.3765 prot_pool → prot_P51857 in the extracellular. draw_prot_P51857, encoded by AKR1D1.
- 51.763 prot_pool → prot_P51955 in the extracellular. draw_prot_P51955, encoded by NEK2.
- 57.7041 prot_pool → prot_P51956 in the extracellular. draw_prot_P51956, encoded by NEK3.
- 94.5964 prot_pool → prot_P51957 in the extracellular. draw_prot_P51957, encoded by NEK4.
- 20.1048 prot_pool → prot_P51970 in the extracellular. draw_prot_P51970, encoded by NDUFA8.
- 53.1395 prot_pool → prot_P52209 in the extracellular. draw_prot_P52209, encoded by PGD.
- 63.9265 prot_pool → prot_P52429 in the extracellular. draw_prot_P52429, encoded by DGKE.
- 17.1431 prot_pool → prot_P52434 in the extracellular. draw_prot_P52434, encoded by POLR2H.
- 13.2931 prot_pool → prot_P52435 in the extracellular. draw_prot_P52435, encoded by POLR2J.
- 41.2678 prot_pool → prot_P52788 in the extracellular. draw_prot_P52788, encoded by SMS.
- 102.379 prot_pool → prot_P52789 in the extracellular. draw_prot_P52789, encoded by HK2.
- 101.154 prot_pool → prot_P52824 in the extracellular. draw_prot_P52824, encoded by DGKQ.
- 100.867 prot_pool → prot_P52848 in the extracellular. draw_prot_P52848, encoded by NDST1.
- 100.874 prot_pool → prot_P52849 in the extracellular. draw_prot_P52849, encoded by NDST2.
- 36.7349 prot_pool → prot_P52895 in the extracellular. draw_prot_P52895, encoded by AKR1C2.
- 197.577 prot_pool → prot_P52948 in the extracellular. draw_prot_P52948, encoded by NUP98.
- 33.4281 prot_pool → prot_P53004 in the extracellular. draw_prot_P53004, encoded by BLVRA.
- 56.878 prot_pool → prot_P53041 in the extracellular. draw_prot_P53041, encoded by PPP5C.
- 68.2542 prot_pool → prot_P53350 in the extracellular. draw_prot_P53350, encoded by PLK1.
- 120.838 prot_pool → prot_P53396 in the extracellular. draw_prot_P53396, encoded by ACLY.
- 36.2494 prot_pool → prot_P53597 in the extracellular. draw_prot_P53597, encoded by SUCLG1.
- 43.4043 prot_pool → prot_P53602 in the extracellular. draw_prot_P53602, encoded by MVD.
- 51.8532 prot_pool → prot_P53634 in the extracellular. draw_prot_P53634, encoded by CTSC.
- 72.5845 prot_pool → prot_P53667 in the extracellular. draw_prot_P53667, encoded by LIMK1.
- 72.2314 prot_pool → prot_P53671 in the extracellular. draw_prot_P53671, encoded by LIMK2.
- 30.6014 prot_pool → prot_P53701 in the extracellular. draw_prot_P53701, encoded by HCCS.
- 41.9398 prot_pool → prot_P53778 in the extracellular. draw_prot_P53778, encoded by MAPK12.
- 7.00414 prot_pool → prot_P53803 in the extracellular. draw_prot_P53803, encoded by POLR2K.
- 17.9365 prot_pool → prot_P53816 in the extracellular. draw_prot_P53816, encoded by PLAAT3.
- 139.561 prot_pool → prot_P54098 in the extracellular. draw_prot_P54098, encoded by POLG.
- 75.3782 prot_pool → prot_P54136 in the extracellular. draw_prot_P54136, encoded by RARS1.
- 51.946 prot_pool → prot_P54317 in the extracellular. draw_prot_P54317, encoded by PNLIPRP2.
- 59.1428 prot_pool → prot_P54577 in the extracellular. draw_prot_P54577, encoded by YARS1.
- 42.9657 prot_pool → prot_P54687 in the extracellular. draw_prot_P54687, encoded by BCAT1.
- 31.5122 prot_pool → prot_P54709 in the extracellular. draw_prot_P54709, encoded by ATP1B3.
- 110.329 prot_pool → prot_P54753 in the extracellular. draw_prot_P54753, encoded by EPHB3.
- 114.802 prot_pool → prot_P54756 in the extracellular. draw_prot_P54756, encoded by EPHA5.
- 108.269 prot_pool → prot_P54760 in the extracellular. draw_prot_P54760, encoded by EPHB4.
- 109.859 prot_pool → prot_P54764 in the extracellular. draw_prot_P54764, encoded by EPHA4.
- 82.2651 prot_pool → prot_P54802 in the extracellular. draw_prot_P54802, encoded by NAGLU.
- 77.0625 prot_pool → prot_P54803 in the extracellular. draw_prot_P54803, encoded by GALC.
- 26.4776 prot_pool → prot_P54819 in the extracellular. draw_prot_P54819, encoded by AK2.
- 87.3016 prot_pool → prot_P54886 in the extracellular. draw_prot_P54886, encoded by ALDH18A1.
- 39.5063 prot_pool → prot_P54922 in the extracellular. draw_prot_P54922, encoded by ADPRH.
- 54.7391 prot_pool → prot_P55058 in the extracellular. draw_prot_P55058, encoded by PLTP.
- 51.2941 prot_pool → prot_P55084 in the extracellular. draw_prot_P55084, encoded by HADHB.
- 40.5449 prot_pool → prot_P55263 in the extracellular. draw_prot_P55263, encoded by ADK.
- 103.275 prot_pool → prot_P55786 in the extracellular. draw_prot_P55786, encoded by NPEPPS.
- 56.1571 prot_pool → prot_P55809 in the extracellular. draw_prot_P55809, encoded by OXCT1.
- 10.9177 prot_pool → prot_P56134 in the extracellular. draw_prot_P56134, encoded by ATP5MF.
- 64.3218 prot_pool → prot_P56180 in the extracellular. draw_prot_P56180, encoded by TPTE.
- 11.9404 prot_pool → prot_P56181 in the extracellular. draw_prot_P56181, encoded by NDUFV3.
- 101.115 prot_pool → prot_P56192 in the extracellular. draw_prot_P56192, encoded by MARS1.
- 59.5365 prot_pool → prot_P56282 in the extracellular. draw_prot_P56282, encoded by POLE2.
- 6.662 prot_pool → prot_P56378 in the extracellular. draw_prot_P56378, encoded by ATP5MJ.
- 5.77967 prot_pool → prot_P56381 in the extracellular. draw_prot_P56381, encoded by ATP5F1E.
- 7.93313 prot_pool → prot_P56385 in the extracellular. draw_prot_P56385, encoded by ATP5ME.
- 17.8706 prot_pool → prot_P56556 in the extracellular. draw_prot_P56556, encoded by NDUFA6.
- 38.2058 prot_pool → prot_P56937 in the extracellular. draw_prot_P56937, encoded by HSD17B7.
- 18.059 prot_pool → prot_P57054 in the extracellular. draw_prot_P57054, encoded by PIGP.
- 91.6102 prot_pool → prot_P57078 in the extracellular. draw_prot_P57078, encoded by RIPK4.
- 106.373 prot_pool → prot_P57740 in the extracellular. draw_prot_P57740, encoded by NUP107.
- 30.7906 prot_pool → prot_P60174 in the extracellular. draw_prot_P60174, encoded by TPI1.
- 47.1657 prot_pool → prot_P60484 in the extracellular. draw_prot_P60484, encoded by PTEN.
- 35.0796 prot_pool → prot_P60510 in the extracellular. draw_prot_P60510, encoded by PPP4C.
- 34.834 prot_pool → prot_P60891 in the extracellular. draw_prot_P60891, encoded by PRPS1.
- 20.3131 prot_pool → prot_P61009 in the extracellular. draw_prot_P61009, encoded by SPCS3.
- 14.478 prot_pool → prot_P61218 in the extracellular. draw_prot_P61218, encoded by POLR2F.
- 40.3286 prot_pool → prot_P61421 in the extracellular. draw_prot_P61421, encoded by ATP6V0D1.
- 11.9995 prot_pool → prot_P61457 in the extracellular. draw_prot_P61457, encoded by PCBD1.
- 20.3679 prot_pool → prot_P61599 in the extracellular. draw_prot_P61599, encoded by NAA20.
- 12.4966 prot_pool → prot_P61803 in the extracellular. draw_prot_P61803, encoded by DAD1.
- 37.5117 prot_pool → prot_P62136 in the extracellular. draw_prot_P62136, encoded by PPP1CA.
- 37.1865 prot_pool → prot_P62140 in the extracellular. draw_prot_P62140, encoded by PPP1CB.
- 19.2941 prot_pool → prot_P62487 in the extracellular. draw_prot_P62487, encoded by POLR2G.
- 35.5747 prot_pool → prot_P62714 in the extracellular. draw_prot_P62714, encoded by PPP2CB.
- 7.64504 prot_pool → prot_P62875 in the extracellular. draw_prot_P62875, encoded by POLR2L.
- 19.2997 prot_pool → prot_P63098 in the extracellular. draw_prot_P63098, encoded by PPP3R1.
- 51.6915 prot_pool → prot_P63151 in the extracellular. draw_prot_P63151, encoded by PPP2R2A.
- 35.5938 prot_pool → prot_P67775 in the extracellular. draw_prot_P67775, encoded by PPP2CA.
- 20.6251 prot_pool → prot_P67812 in the extracellular. draw_prot_P67812, encoded by SEC11A.
- 24.9422 prot_pool → prot_P67870 in the extracellular. draw_prot_P67870, encoded by CSNK2B.
- 50.1403 prot_pool → prot_P68104 in the extracellular. draw_prot_P68104, encoded by EEF1A1.
- 45.1432 prot_pool → prot_P68400 in the extracellular. draw_prot_P68400, encoded by CSNK2A1.
- 25.569 prot_pool → prot_P68402 in the extracellular. draw_prot_P68402, encoded by PAFAH1B2.
- 59.8531 prot_pool → prot_P78329 in the extracellular. draw_prot_P78329, encoded by CYP4F2.
- 25.0074 prot_pool → prot_P78330 in the extracellular. draw_prot_P78330, encoded by PSPH.
- 47.3774 prot_pool → prot_P78356 in the extracellular. draw_prot_P78356, encoded by PIP4K2B.
- 77.526 prot_pool → prot_P78362 in the extracellular. draw_prot_P78362, encoded by SRPK2.
- 47.4567 prot_pool → prot_P78368 in the extracellular. draw_prot_P78368, encoded by CSNK1G2.
- 27.5655 prot_pool → prot_P78417 in the extracellular. draw_prot_P78417, encoded by GSTO1.
- 469.085 prot_pool → prot_P78527 in the extracellular. draw_prot_P78527, encoded by PRKDC.
- 38.5776 prot_pool → prot_P78540 in the extracellular. draw_prot_P78540, encoded by ARG2.
- 121.894 prot_pool → prot_P80192 in the extracellular. draw_prot_P80192, encoded by MAP3K9.
- 12.4406 prot_pool → prot_P83881 in the extracellular. draw_prot_P83881, encoded by RPL36A.
- 21.4174 prot_pool → prot_P83916 in the extracellular. draw_prot_P83916, encoded by CBX1.
- 468.827 prot_pool → prot_P98160 in the extracellular. draw_prot_P98160, encoded by HSPG2.
- 100.576 prot_pool → prot_P98194 in the extracellular. draw_prot_P98194, encoded by ATP2C1.
- 129.754 prot_pool → prot_P98196 in the extracellular. draw_prot_P98196, encoded by ATP11A.
- 137.439 prot_pool → prot_P98198 in the extracellular. draw_prot_P98198, encoded by ATP8B2.
- 35.0454 prot_pool → prot_Q00526 in the extracellular. draw_prot_Q00526, encoded by CDK3.
- 41.6709 prot_pool → prot_Q00532 in the extracellular. draw_prot_Q00532, encoded by CDKL1.
- 36.938 prot_pool → prot_Q00534 in the extracellular. draw_prot_Q00534, encoded by CDK6.
- 33.3041 prot_pool → prot_Q00535 in the extracellular. draw_prot_Q00535, encoded by CDK5.
- 55.7152 prot_pool → prot_Q00536 in the extracellular. draw_prot_Q00536, encoded by CDK16.
- 59.5817 prot_pool → prot_Q00537 in the extracellular. draw_prot_Q00537, encoded by CDK17.
- 38.3242 prot_pool → prot_Q00796 in the extracellular. draw_prot_Q00796, encoded by SORD.
- 58.882 prot_pool → prot_Q00973 in the extracellular. draw_prot_Q00973, encoded by B4GALNT1.
- 50.3779 prot_pool → prot_Q01415 in the extracellular. draw_prot_Q01415, encoded by GALK2.
- 88.8115 prot_pool → prot_Q01432 in the extracellular. draw_prot_Q01432, encoded by AMPD3.
- 100.687 prot_pool → prot_Q01433 in the extracellular. draw_prot_Q01433, encoded by AMPD2.
- 15.1642 prot_pool → prot_Q01469 in the extracellular. draw_prot_Q01469, encoded by FABP5.
- 57.2931 prot_pool → prot_Q01581 in the extracellular. draw_prot_Q01581, encoded by HMGCS1.
- 85.5953 prot_pool → prot_Q01813 in the extracellular. draw_prot_Q01813, encoded by PFKP.
- 104.204 prot_pool → prot_Q01968 in the extracellular. draw_prot_Q01968, encoded by OCRL.
- 138.798 prot_pool → prot_Q01970 in the extracellular. draw_prot_Q01970, encoded by PLCB3.
- 104.282 prot_pool → prot_Q01973 in the extracellular. draw_prot_Q01973, encoded by ROR1.
- 40.0657 prot_pool → prot_Q02083 in the extracellular. draw_prot_Q02083, encoded by NAAA.
- 42.8669 prot_pool → prot_Q02127 in the extracellular. draw_prot_Q02127, encoded by DHODH.
- 83.673 prot_pool → prot_Q02156 in the extracellular. draw_prot_Q02156, encoded by PRKCE.
- 115.934 prot_pool → prot_Q02218 in the extracellular. draw_prot_Q02218, encoded by OGDH.
- 57.8392 prot_pool → prot_Q02252 in the extracellular. draw_prot_Q02252, encoded by ALDH6A1.
- 60.2343 prot_pool → prot_Q02318 in the extracellular. draw_prot_Q02318, encoded by CYP27A1.
- 38.1568 prot_pool → prot_Q02338 in the extracellular. draw_prot_Q02338, encoded by BDH1.
- 49.7984 prot_pool → prot_Q02742 in the extracellular. draw_prot_Q02742, encoded by GCNT1.
- 43.4387 prot_pool → prot_Q02750 in the extracellular. draw_prot_Q02750, encoded by MAP2K1.
- 103.694 prot_pool → prot_Q02779 in the extracellular. draw_prot_Q02779, encoded by MAP3K10.
- 83.5493 prot_pool → prot_Q02809 in the extracellular. draw_prot_Q02809, encoded by PLOD1.
- 25.5611 prot_pool → prot_Q03013 in the extracellular. draw_prot_Q03013, encoded by GSTM4.
- 45.8846 prot_pool → prot_Q03154 in the extracellular. draw_prot_Q03154, encoded by ACY1.
- 431.762 prot_pool → prot_Q03164 in the extracellular. draw_prot_Q03164, encoded by KMT2A.
- 16.3855 prot_pool → prot_Q03393 in the extracellular. draw_prot_Q03393, encoded by PTS.
- 42.4506 prot_pool → prot_Q03426 in the extracellular. draw_prot_Q03426, encoded by MVK.
- 80.4731 prot_pool → prot_Q04446 in the extracellular. draw_prot_Q04446, encoded by GBE1.
- 20.7775 prot_pool → prot_Q04760 in the extracellular. draw_prot_Q04760, encoded by GLO1.
- 57.1524 prot_pool → prot_Q04771 in the extracellular. draw_prot_Q04771, encoded by ACVR1.
- 36.788 prot_pool → prot_Q04828 in the extracellular. draw_prot_Q04828, encoded by AKR1C1.
- 97.4075 prot_pool → prot_Q05193 in the extracellular. draw_prot_Q05193, encoded by DNM1.
- 88.1056 prot_pool → prot_Q05209 in the extracellular. draw_prot_Q05209, encoded by PTPN12.
- 119.232 prot_pool → prot_Q05397 in the extracellular. draw_prot_Q05397, encoded by PTK2.
- 116.597 prot_pool → prot_Q05469 in the extracellular. draw_prot_Q05469, encoded by LIPE.
- 50.4696 prot_pool → prot_Q05639 in the extracellular. draw_prot_Q05639, encoded by EEF1A2.
- 77.5041 prot_pool → prot_Q05655 in the extracellular. draw_prot_Q05655, encoded by PRKCD.
- 34.3995 prot_pool → prot_Q05923 in the extracellular. draw_prot_Q05923, encoded by DUSP2.
- 64.6087 prot_pool → prot_Q05932 in the extracellular. draw_prot_Q05932, encoded by FPGS.
- 52.9982 prot_pool → prot_Q05D32 in the extracellular. draw_prot_Q05D32, encoded by CTDSPL2.
- 14.6371 prot_pool → prot_Q06055 in the extracellular. draw_prot_Q06055, encoded by ATP5MC2.
- 68.4355 prot_pool → prot_Q06124 in the extracellular. draw_prot_Q06124, encoded by PTPN11.
- 36.1868 prot_pool → prot_Q06136 in the extracellular. draw_prot_Q06136, encoded by KDSR.
- 130.276 prot_pool → prot_Q06190 in the extracellular. draw_prot_Q06190, encoded by PPP2R3A.
- 57.3983 prot_pool → prot_Q06203 in the extracellular. draw_prot_Q06203, encoded by PPAT.
- 78.8056 prot_pool → prot_Q06210 in the extracellular. draw_prot_Q06210, encoded by GFPT1.
- 147.917 prot_pool → prot_Q06278 in the extracellular. draw_prot_Q06278, encoded by AOX1.
- 96.9047 prot_pool → prot_Q06418 in the extracellular. draw_prot_Q06418, encoded by TYRO3.
- 33.7794 prot_pool → prot_Q06520 in the extracellular. draw_prot_Q06520, encoded by SULT2A1.
- 22.1101 prot_pool → prot_Q06830 in the extracellular. draw_prot_Q06830, encoded by PRDX1.
- 54.1796 prot_pool → prot_Q07002 in the extracellular. draw_prot_Q07002, encoded by CDK18.
- 24.8893 prot_pool → prot_Q07326 in the extracellular. draw_prot_Q07326, encoded by PIGF.
- 261.516 prot_pool → prot_Q07864 in the extracellular. draw_prot_Q07864, encoded by POLE.
- 114.568 prot_pool → prot_Q07912 in the extracellular. draw_prot_Q07912, encoded by TNK2.
- 58.8747 prot_pool → prot_Q07973 in the extracellular. draw_prot_Q07973, encoded by CYP24A1.
- 58.6873 prot_pool → prot_Q08209 in the extracellular. draw_prot_Q08209, encoded by PPP3CA.
- 35.2062 prot_pool → prot_Q08257 in the extracellular. draw_prot_Q08257, encoded by CRYZ.
- 101.127 prot_pool → prot_Q08345 in the extracellular. draw_prot_Q08345, encoded by DDR1.
- 79.4942 prot_pool → prot_Q08426 in the extracellular. draw_prot_Q08426, encoded by EHHADH.
- 59.8464 prot_pool → prot_Q08477 in the extracellular. draw_prot_Q08477, encoded by CYP4F3.
- 91.1143 prot_pool → prot_Q08499 in the extracellular. draw_prot_Q08499, encoded by PDE4D.
- 69.3847 prot_pool → prot_Q09013 in the extracellular. draw_prot_Q09013, encoded by DMPK.
- 84.5418 prot_pool → prot_Q09328 in the extracellular. draw_prot_Q09328, encoded by MGAT5.
- 51.5498 prot_pool → prot_Q10469 in the extracellular. draw_prot_Q10469, encoded by MGAT2.
- 64.7322 prot_pool → prot_Q10471 in the extracellular. draw_prot_Q10471, encoded by GALNT2.
- 64.2183 prot_pool → prot_Q10472 in the extracellular. draw_prot_Q10472, encoded by GALNT1.
- 34.3488 prot_pool → prot_Q10586 in the extracellular. draw_prot_Q10586, encoded by DBP.
- 35.7238 prot_pool → prot_Q10588 in the extracellular. draw_prot_Q10588, encoded by BST1.
- 58.2524 prot_pool → prot_Q10713 in the extracellular. draw_prot_Q10713, encoded by PMPCA.
- 39.0168 prot_pool → prot_Q10981 in the extracellular. draw_prot_Q10981, encoded by FUT2.
- 39.0746 prot_pool → prot_Q11201 in the extracellular. draw_prot_Q11201, encoded by ST3GAL1.
- 42.1705 prot_pool → prot_Q11203 in the extracellular. draw_prot_Q11203, encoded by ST3GAL3.
- 38.0451 prot_pool → prot_Q11206 in the extracellular. draw_prot_Q11206, encoded by ST3GAL4.
- 162.12 prot_pool → prot_Q12769 in the extracellular. draw_prot_Q12769, encoded by NUP160.
- 48.3678 prot_pool → prot_Q12794 in the extracellular. draw_prot_Q12794, encoded by HYAL1.
- 91.5553 prot_pool → prot_Q12851 in the extracellular. draw_prot_Q12851, encoded by MAP4K2.
- 93.2187 prot_pool → prot_Q12852 in the extracellular. draw_prot_Q12852, encoded by MAP3K12.
- 111.4 prot_pool → prot_Q12882 in the extracellular. draw_prot_Q12882, encoded by DPYD.
- 48.9098 prot_pool → prot_Q12887 in the extracellular. draw_prot_Q12887, encoded by COX10.
- 53.8596 prot_pool → prot_Q12891 in the extracellular. draw_prot_Q12891, encoded by HYAL2.
- 145.94 prot_pool → prot_Q12913 in the extracellular. draw_prot_Q12913, encoded by PTPRJ.
- 276.903 prot_pool → prot_Q12923 in the extracellular. draw_prot_Q12923, encoded by PTPN13.
- 19.127 prot_pool → prot_Q12974 in the extracellular. draw_prot_Q12974, encoded by PTP4A2.
- 35.8159 prot_pool → prot_Q13011 in the extracellular. draw_prot_Q13011, encoded by ECH1.
- 55.6296 prot_pool → prot_Q13043 in the extracellular. draw_prot_Q13043, encoded by STK4.
- 62.3284 prot_pool → prot_Q13057 in the extracellular. draw_prot_Q13057, encoded by COASY.
- 65.6016 prot_pool → prot_Q13123 in the extracellular. draw_prot_Q13123, encoded by IK.
- 31.2357 prot_pool → prot_Q13126 in the extracellular. draw_prot_Q13126, encoded by MTAP.
- 64.0088 prot_pool → prot_Q13131 in the extracellular. draw_prot_Q13131, encoded by PRKAA1.
- 60.6463 prot_pool → prot_Q13153 in the extracellular. draw_prot_Q13153, encoded by PAK1.
- 50.1113 prot_pool → prot_Q13163 in the extracellular. draw_prot_Q13163, encoded by MAP2K5.
- 88.3862 prot_pool → prot_Q13164 in the extracellular. draw_prot_Q13164, encoded by MAPK7.
- 58.042 prot_pool → prot_Q13177 in the extracellular. draw_prot_Q13177, encoded by PAK2.
- 56.3006 prot_pool → prot_Q13188 in the extracellular. draw_prot_Q13188, encoded by STK3.
- 65.8267 prot_pool → prot_Q13202 in the extracellular. draw_prot_Q13202, encoded by DUSP8.
- 19.0149 prot_pool → prot_Q13232 in the extracellular. draw_prot_Q13232, encoded by NME3.
- 164.469 prot_pool → prot_Q13233 in the extracellular. draw_prot_Q13233, encoded by MAP3K1.
- 29.9263 prot_pool → prot_Q13268 in the extracellular. draw_prot_Q13268, encoded by DHRS2.
- 118.391 prot_pool → prot_Q13308 in the extracellular. draw_prot_Q13308, encoded by PTK7.
- 350.684 prot_pool → prot_Q13315 in the extracellular. draw_prot_Q13315, encoded by ATM.
- 217.039 prot_pool → prot_Q13332 in the extracellular. draw_prot_Q13332, encoded by PTPRS.
- 47.535 prot_pool → prot_Q13363 in the extracellular. draw_prot_Q13363, encoded by CTBP1.
- 124.183 prot_pool → prot_Q13393 in the extracellular. draw_prot_Q13393, encoded by PLD1.
- 51.4189 prot_pool → prot_Q13418 in the extracellular. draw_prot_Q13418, encoded by ILK.
- 113.895 prot_pool → prot_Q13423 in the extracellular. draw_prot_Q13423, encoded by NNT.
- 39.6759 prot_pool → prot_Q13454 in the extracellular. draw_prot_Q13454, encoded by TUSC3.
- 158.173 prot_pool → prot_Q13464 in the extracellular. draw_prot_Q13464, encoded by ROCK1.
- 72.4676 prot_pool → prot_Q13470 in the extracellular. draw_prot_Q13470, encoded by TNK1.
- 92.9674 prot_pool → prot_Q13488 in the extracellular. draw_prot_Q13488, encoded by TCIRG1.
- 69.9311 prot_pool → prot_Q13496 in the extracellular. draw_prot_Q13496, encoded by MTM1.
- 44.6591 prot_pool → prot_Q13510 in the extracellular. draw_prot_Q13510, encoded by ASAH1.
- 116.986 prot_pool → prot_Q13523 in the extracellular. draw_prot_Q13523, encoded by PRP4K.
- 301.364 prot_pool → prot_Q13535 in the extracellular. draw_prot_Q13535, encoded by ATR.
- 75.9301 prot_pool → prot_Q13546 in the extracellular. draw_prot_Q13546, encoded by RIPK1.
- 62.6086 prot_pool → prot_Q13555 in the extracellular. draw_prot_Q13555, encoded by CAMK2G.
- 56.3688 prot_pool → prot_Q13557 in the extracellular. draw_prot_Q13557, encoded by CAMK2D.
- 60.2457 prot_pool → prot_Q13564 in the extracellular. draw_prot_Q13564, encoded by NAE1.
- 45.6207 prot_pool → prot_Q13572 in the extracellular. draw_prot_Q13572, encoded by ITPK1.
- 124.128 prot_pool → prot_Q13574 in the extracellular. draw_prot_Q13574, encoded by DGKZ.
- 74.6771 prot_pool → prot_Q13613 in the extracellular. draw_prot_Q13613, encoded by MTMR1.
- 73.3805 prot_pool → prot_Q13614 in the extracellular. draw_prot_Q13614, encoded by MTMR2.
- 133.618 prot_pool → prot_Q13615 in the extracellular. draw_prot_Q13615, encoded by MTMR3.
- 85.5831 prot_pool → prot_Q13627 in the extracellular. draw_prot_Q13627, encoded by DYRK1A.
- 35.8922 prot_pool → prot_Q13630 in the extracellular. draw_prot_Q13630, encoded by GFUS.
- 57.7234 prot_pool → prot_Q13705 in the extracellular. draw_prot_Q13705, encoded by ACVR2B.
- 91.917 prot_pool → prot_Q13724 in the extracellular. draw_prot_Q13724, encoded by MOGS.
- 35.6084 prot_pool → prot_Q13825 in the extracellular. draw_prot_Q13825, encoded by AUH.
- 115.2 prot_pool → prot_Q13873 in the extracellular. draw_prot_Q13873, encoded by BMPR2.
- 26.3188 prot_pool → prot_Q13907 in the extracellular. draw_prot_Q13907, encoded by IDI1.
- 55.5046 prot_pool → prot_Q13946 in the extracellular. draw_prot_Q13946, encoded by PDE7A.
- 76.3636 prot_pool → prot_Q13976 in the extracellular. draw_prot_Q13976, encoded by PRKG1.
- 164.922 prot_pool → prot_Q14004 in the extracellular. draw_prot_Q14004, encoded by CDK13.
- 41.3367 prot_pool → prot_Q14012 in the extracellular. draw_prot_Q14012, encoded by CAMK1.
- 46.2987 prot_pool → prot_Q14032 in the extracellular. draw_prot_Q14032, encoded by BAAT.
- 6.91505 prot_pool → prot_Q14061 in the extracellular. draw_prot_Q14061, encoded by COX17.
- 80.7596 prot_pool → prot_Q14123 in the extracellular. draw_prot_Q14123, encoded by PDE1C.
- 80.4616 prot_pool → prot_Q14164 in the extracellular. draw_prot_Q14164, encoded by IKBKE.
- 65.9472 prot_pool → prot_Q14181 in the extracellular. draw_prot_Q14181, encoded by POLA2.
- 61.1043 prot_pool → prot_Q14296 in the extracellular. draw_prot_Q14296, encoded by FASTK.
- 26.3179 prot_pool → prot_Q14353 in the extracellular. draw_prot_Q14353, encoded by GAMT.
- 38.2813 prot_pool → prot_Q14376 in the extracellular. draw_prot_Q14376, encoded by GALE.
- 124.979 prot_pool → prot_Q14432 in the extracellular. draw_prot_Q14432, encoded by PDE3A.
- 72.6095 prot_pool → prot_Q14435 in the extracellular. draw_prot_Q14435, encoded by GALNT3.
- 21.0805 prot_pool → prot_Q14442 in the extracellular. draw_prot_Q14442, encoded by PIGH.
- 63.9225 prot_pool → prot_Q14534 in the extracellular. draw_prot_Q14534, encoded by SQLE.
- 47.819 prot_pool → prot_Q14642 in the extracellular. draw_prot_Q14642, encoded by INPP5A.
- 74.6413 prot_pool → prot_Q14680 in the extracellular. draw_prot_Q14680, encoded by MELK.
- 98.6634 prot_pool → prot_Q14693 in the extracellular. draw_prot_Q14693, encoded by LPIN1.
- 106.873 prot_pool → prot_Q14697 in the extracellular. draw_prot_Q14697, encoded by GANAB.
- 70.7025 prot_pool → prot_Q14739 in the extracellular. draw_prot_Q14739, encoded by LBR.
- 35.8694 prot_pool → prot_Q14914 in the extracellular. draw_prot_Q14914, encoded by PTGR1.
- 25.0026 prot_pool → prot_Q15005 in the extracellular. draw_prot_Q15005, encoded by SPCS2.
- 117.187 prot_pool → prot_Q15034 in the extracellular. draw_prot_Q15034, encoded by HERC3.
- 68.0473 prot_pool → prot_Q15046 in the extracellular. draw_prot_Q15046, encoded by KARS1.
- 143.156 prot_pool → prot_Q15047 in the extracellular. draw_prot_Q15047, encoded by SETDB1.
- 51.3997 prot_pool → prot_Q15054 in the extracellular. draw_prot_Q15054, encoded by POLD3.
- 74.4228 prot_pool → prot_Q15067 in the extracellular. draw_prot_Q15067, encoded by ACOX1.
- 25.7341 prot_pool → prot_Q15102 in the extracellular. draw_prot_Q15102, encoded by PAFAH1B3.
- 49.2439 prot_pool → prot_Q15118 in the extracellular. draw_prot_Q15118, encoded by PDK1.
- 46.1535 prot_pool → prot_Q15119 in the extracellular. draw_prot_Q15119, encoded by PDK2.
- 46.9384 prot_pool → prot_Q15120 in the extracellular. draw_prot_Q15120, encoded by PDK3.
- 26.3525 prot_pool → prot_Q15125 in the extracellular. draw_prot_Q15125, encoded by EBP.
- 21.9947 prot_pool → prot_Q15126 in the extracellular. draw_prot_Q15126, encoded by PMVK.
- 41.0377 prot_pool → prot_Q15131 in the extracellular. draw_prot_Q15131, encoded by CDK10.
- 101.703 prot_pool → prot_Q15139 in the extracellular. draw_prot_Q15139, encoded by PRKD1.
- 134.462 prot_pool → prot_Q15147 in the extracellular. draw_prot_Q15147, encoded by PLCB4.
- 39.3965 prot_pool → prot_Q15165 in the extracellular. draw_prot_Q15165, encoded by PON2.
- 32.6597 prot_pool → prot_Q15181 in the extracellular. draw_prot_Q15181, encoded by PPA1.
- 18.6972 prot_pool → prot_Q15185 in the extracellular. draw_prot_Q15185, encoded by PTGES3.
- 54.1896 prot_pool → prot_Q15208 in the extracellular. draw_prot_Q15208, encoded by STK38.
- 162.101 prot_pool → prot_Q15262 in the extracellular. draw_prot_Q15262, encoded by PTPRK.
- 30.8454 prot_pool → prot_Q15274 in the extracellular. draw_prot_Q15274, encoded by QPRT.
- 83.238 prot_pool → prot_Q15349 in the extracellular. draw_prot_Q15349, encoded by RPS6KA2.
- 60.1006 prot_pool → prot_Q15392 in the extracellular. draw_prot_Q15392, encoded by DHCR24.
- 82.7222 prot_pool → prot_Q15418 in the extracellular. draw_prot_Q15418, encoded by RPS6KA1.
- 67.6842 prot_pool → prot_Q15569 in the extracellular. draw_prot_Q15569, encoded by TESK1.
- 135.26 prot_pool → prot_Q15678 in the extracellular. draw_prot_Q15678, encoded by PTPN14.
- 107.197 prot_pool → prot_Q15735 in the extracellular. draw_prot_Q15735, encoded by INPP5J.
- 41.8998 prot_pool → prot_Q15738 in the extracellular. draw_prot_Q15738, encoded by NSDHL.
- 210.713 prot_pool → prot_Q15746 in the extracellular. draw_prot_Q15746, encoded by MYLK.
- 41.357 prot_pool → prot_Q15759 in the extracellular. draw_prot_Q15759, encoded by MAPK11.
- 354.287 prot_pool → prot_Q15772 in the extracellular. draw_prot_Q15772, encoded by SPEG.
- 35.2152 prot_pool → prot_Q15800 in the extracellular. draw_prot_Q15800, encoded by MSMO1.
- 48.6354 prot_pool → prot_Q15831 in the extracellular. draw_prot_Q15831, encoded by STK11.
- 85.3624 prot_pool → prot_Q15910 in the extracellular. draw_prot_Q15910, encoded by EZH2.
- 68.4947 prot_pool → prot_Q16134 in the extracellular. draw_prot_Q16134, encoded by ETFDH.
- 58.7683 prot_pool → prot_Q16222 in the extracellular. draw_prot_Q16222, encoded by UAP1.
- 86.254 prot_pool → prot_Q16394 in the extracellular. draw_prot_Q16394, encoded by EXT1.
- 103.931 prot_pool → prot_Q16512 in the extracellular. draw_prot_Q16512, encoded by PKN1.
- 112.034 prot_pool → prot_Q16513 in the extracellular. draw_prot_Q16513, encoded by PKN2.
- 41.293 prot_pool → prot_Q16539 in the extracellular. draw_prot_Q16539, encoded by MAPK14.
- 51.925 prot_pool → prot_Q16566 in the extracellular. draw_prot_Q16566, encoded by CAMK4.
- 92.6877 prot_pool → prot_Q16584 in the extracellular. draw_prot_Q16584, encoded by MAP3K11.
- 23.1349 prot_pool → prot_Q16595 in the extracellular. draw_prot_Q16595, encoded by FXN.
- 33.4587 prot_pool → prot_Q16635 in the extracellular. draw_prot_Q16635, encoded by TAFAZZIN.
- 42.9866 prot_pool → prot_Q16644 in the extracellular. draw_prot_Q16644, encoded by MAPKAPK3.
- 57.1037 prot_pool → prot_Q16647 in the extracellular. draw_prot_Q16647, encoded by PTGIS.
- 82.68 prot_pool → prot_Q16659 in the extracellular. draw_prot_Q16659, encoded by MAPK6.
- 23.8049 prot_pool → prot_Q16667 in the extracellular. draw_prot_Q16667, encoded by CDKN3.
- 60.8455 prot_pool → prot_Q16678 in the extracellular. draw_prot_Q16678, encoded by CYP1B1.
- 42.047 prot_pool → prot_Q16690 in the extracellular. draw_prot_Q16690, encoded by DUSP5.
- 36.0673 prot_pool → prot_Q16698 in the extracellular. draw_prot_Q16698, encoded by DECR1.
- 131.139 prot_pool → prot_Q16706 in the extracellular. draw_prot_Q16706, encoded by MAN2A1.
- 13.4585 prot_pool → prot_Q16718 in the extracellular. draw_prot_Q16718, encoded by NDUFA5.
- 52.351 prot_pool → prot_Q16719 in the extracellular. draw_prot_Q16719, encoded by KYNU.
- 44.8533 prot_pool → prot_Q16739 in the extracellular. draw_prot_Q16739, encoded by UGCG.
- 134.525 prot_pool → prot_Q16760 in the extracellular. draw_prot_Q16760, encoded by DGKD.
- 33.4286 prot_pool → prot_Q16762 in the extracellular. draw_prot_Q16762, encoded by TST.
- 47.8746 prot_pool → prot_Q16773 in the extracellular. draw_prot_Q16773, encoded by KYAT1.
- 21.7254 prot_pool → prot_Q16774 in the extracellular. draw_prot_Q16774, encoded by GUK1.
- 33.8055 prot_pool → prot_Q16775 in the extracellular. draw_prot_Q16775, encoded by HAGH.
- 49.6976 prot_pool → prot_Q16790 in the extracellular. draw_prot_Q16790, encoded by CA9.
- 42.5092 prot_pool → prot_Q16795 in the extracellular. draw_prot_Q16795, encoded by NDUFA9.
- 67.0678 prot_pool → prot_Q16798 in the extracellular. draw_prot_Q16798, encoded by ME3.
- 70.7295 prot_pool → prot_Q16822 in the extracellular. draw_prot_Q16822, encoded by PCK2.
- 133.28 prot_pool → prot_Q16825 in the extracellular. draw_prot_Q16825, encoded by PTPN21.
- 42.3194 prot_pool → prot_Q16828 in the extracellular. draw_prot_Q16828, encoded by DUSP6.
- 44.9562 prot_pool → prot_Q16829 in the extracellular. draw_prot_Q16829, encoded by DUSP7.
- 33.934 prot_pool → prot_Q16831 in the extracellular. draw_prot_Q16831, encoded by UPP1.
- 96.7355 prot_pool → prot_Q16832 in the extracellular. draw_prot_Q16832, encoded by DDR2.
- 34.2931 prot_pool → prot_Q16836 in the extracellular. draw_prot_Q16836, encoded by HADH.
- 40.1724 prot_pool → prot_Q16842 in the extracellular. draw_prot_Q16842, encoded by ST3GAL2.
- 56.8052 prot_pool → prot_Q16850 in the extracellular. draw_prot_Q16850, encoded by CYP51A1.
- 56.9396 prot_pool → prot_Q16851 in the extracellular. draw_prot_Q16851, encoded by UGP2.
- 32.0555 prot_pool → prot_Q16854 in the extracellular. draw_prot_Q16854, encoded by DGUOK.
- 13.3701 prot_pool → prot_Q16864 in the extracellular. draw_prot_Q16864, encoded by ATP6V1F.
- 59.6086 prot_pool → prot_Q16875 in the extracellular. draw_prot_Q16875, encoded by PFKFB3.
- 54.0393 prot_pool → prot_Q16877 in the extracellular. draw_prot_Q16877, encoded by PFKFB4.
- 22.9716 prot_pool → prot_Q16878 in the extracellular. draw_prot_Q16878, encoded by CDO1.
- 61.4371 prot_pool → prot_Q16880 in the extracellular. draw_prot_Q16880, encoded by UGT8.
- 70.9052 prot_pool → prot_Q16881 in the extracellular. draw_prot_Q16881, encoded by TXNRD1.
- 103.884 prot_pool → prot_Q2M2I8 in the extracellular. draw_prot_Q2M2I8, encoded by AAK1.
- 55.6504 prot_pool → prot_Q2TAA5 in the extracellular. draw_prot_Q2TAA5, encoded by ALG11.
- 80.6543 prot_pool → prot_Q32M88 in the extracellular. draw_prot_Q32M88, encoded by PGGHG.
- 62.7298 prot_pool → prot_Q32NB8 in the extracellular. draw_prot_Q32NB8, encoded by PGS1.
- 225.391 prot_pool → prot_Q38SD2 in the extracellular. draw_prot_Q38SD2, encoded by LRRK1.
- 57.0298 prot_pool → prot_Q3KQV9 in the extracellular. draw_prot_Q3KQV9, encoded by UAP1L1.
- 39.5289 prot_pool → prot_Q3LIE5 in the extracellular. draw_prot_Q3LIE5, encoded by ADPRM.
- 58.9469 prot_pool → prot_Q3LXA3 in the extracellular. draw_prot_Q3LXA3, encoded by TKFC.
- 101.745 prot_pool → prot_Q3SY69 in the extracellular. draw_prot_Q3SY69, encoded by ALDH1L2.
- 89.5346 prot_pool → prot_Q3V5L5 in the extracellular. draw_prot_Q3V5L5, encoded by MGAT5B.
- 55.8158 prot_pool → prot_Q495W5 in the extracellular. draw_prot_Q495W5, encoded by POFUT4.
- 99.186 prot_pool → prot_Q4FZB7 in the extracellular. draw_prot_Q4FZB7, encoded by KMT5B.
- 49.4325 prot_pool → prot_Q4G0N4 in the extracellular. draw_prot_Q4G0N4, encoded by NADK2.
- 18.324 prot_pool → prot_Q4G0W2 in the extracellular. draw_prot_Q4G0W2, encoded by DUSP28.
- 64.1295 prot_pool → prot_Q4G176 in the extracellular. draw_prot_Q4G176, encoded by ACSF3.
- 122.596 prot_pool → prot_Q4L235 in the extracellular. draw_prot_Q4L235, encoded by AASDH.
- 147.808 prot_pool → prot_Q4LE39 in the extracellular. draw_prot_Q4LE39, encoded by ARID4B.
- 48.7047 prot_pool → prot_Q53EU6 in the extracellular. draw_prot_Q53EU6, encoded by GPAT3.
- 34.3238 prot_pool → prot_Q53GQ0 in the extracellular. draw_prot_Q53GQ0, encoded by HSD17B12.
- 47.1366 prot_pool → prot_Q53H12 in the extracellular. draw_prot_Q53H12, encoded by AGK.
- 78.0331 prot_pool → prot_Q53H47 in the extracellular. draw_prot_Q53H47, encoded by SETMAR.
- 50.2352 prot_pool → prot_Q53H54 in the extracellular. draw_prot_Q53H54, encoded by TYW2.
- 28.6631 prot_pool → prot_Q53H96 in the extracellular. draw_prot_Q53H96, encoded by PYCR3.
- 31.641 prot_pool → prot_Q53TN4 in the extracellular. draw_prot_Q53TN4, encoded by CYBRD1.
- 68.3062 prot_pool → prot_Q56NI9 in the extracellular. draw_prot_Q56NI9, encoded by ESCO2.